Pathway: Folate biosynthesis - Halomonas sp. NyZ770
KEGG pathway hany00790
Organism: Halomonas sp. NyZ770 (Prokaryotes > Bacteria > other Gammaproteobacteria > Halomonas)
Derived from the reference map by orthology, which does not show that the pathway is active here.
Only part of this genome's gene assignments is listed here.
Class: Metabolism > Metabolism of cofactors and vitamins

Tetrahydrofolate biosynthesis, GTP => THF (module M00126, partly present)
1) GTP => Formamidopyrimidine nucleoside triphosphate. GTP + H2O <=> Formamidopyrimidine nucleoside triphosphate (R00428, EC 3.5.4.16). Catalysed by GTP cyclohydrolase IA: folE (LG409_08200).
2) Formamidopyrimidine nucleoside triphosphate => 2,5-Diaminopyrimidine nucleoside triphosphate. Formamidopyrimidine nucleoside triphosphate + H2O <=> 2,5-Diaminopyrimidine nucleoside triphosphate + Formate (R05046, EC 3.5.4.16). Catalysed by GTP cyclohydrolase IA: folE.
3) 2,5-Diaminopyrimidine nucleoside triphosphate <=> 2,5-Diamino-6-(5'-triphosphoryl-3',4'-trihydroxy-2'-oxopentyl)-amino-4-oxopyrimidine (R05048, EC 3.5.4.16). Catalysed by GTP cyclohydrolase IA: folE.
4) 2,5-Diamino-6-(5'-triphosphoryl-3',4'-trihydroxy-2'-oxopentyl)-amino-4-oxopyrimidine => 7,8-Dihydroneopterin 3'-triphosphate. 7,8-Dihydroneopterin 3'-triphosphate + H2O <=> 2,5-Diamino-6-(5'-triphosphoryl-3',4'-trihydroxy-2'-oxopentyl)-amino-4-oxopyrimidine (R04639, EC 3.5.4.16). Catalysed by GTP cyclohydrolase IA: folE.
5) 7,8-Dihydroneopterin 3'-triphosphate => Dihydroneopterin phosphate. Reaction R04638.
6) Dihydroneopterin phosphate => 7,8-Dihydroneopterin. Reaction R04621.
7) 7,8-Dihydroneopterin => 6-(Hydroxymethyl)-7,8-dihydropterin. 7,8-Dihydroneopterin <=> Glycolaldehyde + 6-(Hydroxymethyl)-7,8-dihydropterin (R03504, EC 4.1.2.25). Catalysed by 7,8-dihydroneopterin aldolase/epimerase/oxygenase: folB (LG409_04255).
8) 6-(Hydroxymethyl)-7,8-dihydropterin => 6-Hydroxymethyl-7,8-dihydropterin diphosphate. ATP + 6-(Hydroxymethyl)-7,8-dihydropterin <=> AMP + 6-Hydroxymethyl-7,8-dihydropterin diphosphate (R03503, EC 2.7.6.3). Catalysed by 2-amino-4-hydroxy-6-hydroxymethyldihydropteridine diphosphokinase: folK (LG409_01820), folK (LG409_04250), folK (LG409_17520).
9) From the product of step 7: 6-(Hydroxymethyl)-7,8-dihydropterin => Dihydropteroate. 6-(Hydroxymethyl)-7,8-dihydropterin + 4-Aminobenzoate <=> Dihydropteroate + H2O (R03066, EC 2.5.1.15). Catalysed by dihydropteroate synthase: folP (LG409_01730).
10) From the product of step 8: 6-Hydroxymethyl-7,8-dihydropterin diphosphate => Dihydropteroate. 6-Hydroxymethyl-7,8-dihydropterin diphosphate + 4-Aminobenzoate <=> Diphosphate + Dihydropteroate (R03067, EC 2.5.1.15). Catalysed by dihydropteroate synthase: folP.
11) Dihydropteroate => Dihydrofolate. ATP + Dihydropteroate + L-Glutamate <=> ADP + Orthophosphate + Dihydrofolate (R02237, EC 6.3.2.12, 6.3.2.17). Catalysed by dihydrofolate synthase / folylpolyglutamate synthase: folC (LG409_09905).
12) Dihydrofolate <=> Tetrahydrofolate. Reaction R00936 or R00939.

PreQ1 biosynthesis, GTP => 7-Aminomethyl-7-deazaguanine (module M00988, partly present)
1) GTP => Formamidopyrimidine nucleoside triphosphate. Reaction R00428 (folE), as in step 1 of module M00126.
2) Formamidopyrimidine nucleoside triphosphate => 2,5-Diaminopyrimidine nucleoside triphosphate. Reaction R05046 (folE), as in step 2 of module M00126.
3) 2,5-Diaminopyrimidine nucleoside triphosphate => 2,5-Diamino-6-(5'-triphosphoryl-3',4'-trihydroxy-2'-oxopentyl)-amino-4-oxopyrimidine. Reaction R05048 (folE), as in step 3 of module M00126.
4) 2,5-Diamino-6-(5'-triphosphoryl-3',4'-trihydroxy-2'-oxopentyl)-amino-4-oxopyrimidine => 7,8-Dihydroneopterin 3'-triphosphate. Reaction R04639 (folE), as in step 4 of module M00126.
5) 7,8-Dihydroneopterin 3'-triphosphate => 6-Carboxy-5,6,7,8-tetrahydropterin. Reaction R09959.
6) 6-Carboxy-5,6,7,8-tetrahydropterin => 7-Carboxy-7-carbaguanine. 6-Carboxy-5,6,7,8-tetrahydropterin <=> 7-Carboxy-7-carbaguanine + Ammonia (R10002, EC 4.3.99.3). Catalysed by 7-carboxy-7-deazaguanine synthase: queE (LG409_09620).
7) 7-Carboxy-7-carbaguanine => 7-Cyano-7-carbaguanine. 2 ATP + Ammonia + 7-Carboxy-7-carbaguanine <=> 2 AMP + 2 Diphosphate + 7-Cyano-7-carbaguanine (R09978, EC 6.3.4.20). Catalysed by 7-cyano-7-deazaguanine synthase: queC (LG409_09615).
8) 7-Cyano-7-carbaguanine => 7-Aminomethyl-7-carbaguanine. 7-Aminomethyl-7-carbaguanine + 2 NADP+ <=> 7-Cyano-7-carbaguanine + 2 NADPH + 2 H+ (R07605, EC 1.7.1.13). Catalysed by 7-cyano-7-deazaguanine reductase: queF (LG409_12055).

Molybdenum cofactor biosynthesis, GTP => molybdenum cofactor (module M00880, partly present)
1) GTP => (8S)-3',8-Cyclo-7,8-dihydroguanosine 5'-triphosphate. GTP + S-Adenosyl-L-methionine + Reduced acceptor <=> (8S)-3',8-Cyclo-7,8-dihydroguanosine 5'-triphosphate + 5'-Deoxyadenosine + L-Methionine + Acceptor (R09394, EC 4.1.99.22). Catalysed by GTP 3',8-cyclase: moaA (LG409_16130).
2) (8S)-3',8-Cyclo-7,8-dihydroguanosine 5'-triphosphate => Precursor Z. (8S)-3',8-Cyclo-7,8-dihydroguanosine 5'-triphosphate + H2O <=> Precursor Z + Diphosphate (R11372, EC 4.6.1.17). Catalysed by cyclic pyranopterin monophosphate synthase: moaC (LG409_09720).
3) Precursor Z => Molybdopterin. Precursor Z + 2 Thiocarboxy-[sulfur-carrier protein] <=> Molybdopterin + 2 Sulfur-carrier protein (R09395, EC 2.8.1.12). Catalysed by molybdopterin synthase catalytic subunit: moaE (LG409_09715).
4) Molybdopterin => Adenylated molybdopterin. ATP + Molybdopterin <=> Diphosphate + Adenylated molybdopterin (R09726, EC 2.7.7.75). Catalysed by molybdopterin adenylyltransferase: moaB (LG409_16065).
5) Adenylated molybdopterin => Molybdoenzyme molybdenum cofactor. Reaction R09735.

Further reactions
  GTP => 2,5-Diamino-6-(5-phospho-D-ribosylamino)pyrimidin-4(3H)-one. GTP + 4 H2O <=> Formate + 2,5-Diamino-6-(5-phospho-D-ribosylamino)pyrimidin-4(3H)-one + 2 Orthophosphate (R00425, EC 3.5.4.25). Catalysed by GTP cyclohydrolase II: ribA (LG409_13320), ribA (LG409_17595).
  7,8-Dihydroneopterin => 7,8-Dihydroxanthopterin. 7,8-Dihydroneopterin + Oxygen <=> 7,8-Dihydroxanthopterin + Formate + Glycolaldehyde (R11037, EC 1.13.11.81). Catalysed by 7,8-dihydroneopterin aldolase/epimerase/oxygenase: folB.
  7,8-Dihydroneopterin <=> 7,8-Dihydromonapterin (R11073, EC 5.1.99.8). Catalysed by 7,8-dihydroneopterin aldolase/epimerase/oxygenase: folB.
  Tetrahydrofolate <=> THF-L-glutamate. ATP + Tetrahydrofolate + L-Glutamate <=> ADP + Orthophosphate + THF-L-glutamate (R00942, EC 6.3.2.17). Catalysed by dihydrofolate synthase / folylpolyglutamate synthase: folC.
  Molybdoenzyme molybdenum cofactor => Guanylyl molybdenum cofactor. Molybdoenzyme molybdenum cofactor + GTP <=> Guanylyl molybdenum cofactor + Diphosphate (R11581, EC 2.7.7.77). Catalysed by molybdenum cofactor guanylyltransferase: mobA (LG409_16120).
  Chorismate => 4-Amino-4-deoxychorismate. Chorismate + L-Glutamine <=> 4-Amino-4-deoxychorismate + L-Glutamate (R01716, EC 2.6.1.85). Catalysed by para-aminobenzoate synthetase component I: pabB (LG409_11455).
  4-Amino-4-deoxychorismate => 4-Aminobenzoate. 4-Amino-4-deoxychorismate <=> 4-Aminobenzoate + Pyruvate (R05553, EC 4.1.3.38). Catalysed by 4-amino-4-deoxychorismate lyase: pabC (LG409_07345).
  THF-polyglutamate <=> THF-polyglutamate. ATP + THF-polyglutamate(n) + L-Glutamate <=> ADP + Orthophosphate + THF-polyglutamate(n+1) (R04241, EC 6.3.2.17). Catalysed by dihydrofolate synthase / folylpolyglutamate synthase: folC.
